Transport reactions in Homo sapiens (part 17 of 20)
Subsystem of blankName (QuantitativeBiology/ai-hackathon-humangem), a genome-scale metabolic model of Homo sapiens. It holds 4157 reactions and 563 genes.

3429. Proton Diffusion (MAR11318)
   H+ [extracellular] ⇌ H+ [cytosol]
   Evidence: PMID 21749716

3430. Core4 (Mucin O-Glycan) Export (MAR11324)
   core 4 [Golgi apparatus] → core 4 [extracellular]
   Evidence: PMID 25901891

3431. Core5 (Mucin O-Glycan) Export (MAR11325)
   core 5 [Golgi apparatus] → core 5 [extracellular]
   Evidence: PMID 25901891

3432. Core7 (Mucin O-Glycan) Export (MAR11326)
   core 7 [Golgi apparatus] → core 7 [extracellular]
   Evidence: PMID 25901891

3433. Core8 (Mucin O-Glycan) Export (MAR11327)
   core 8 [Golgi apparatus] → core 8 [extracellular]
   Evidence: PMID 25901891

3434. Dst_Antigen (Mucin O-Glycan) Export (MAR11328)
   disialyl-T antigen [Golgi apparatus] → disialyl-T antigen [extracellular]
   Evidence: PMID 25901891

3435. Galactosamine Import (MAR11329)
   D-Galactosamine [extracellular] ⇌ D-Galactosamine [cytosol]
   Evidence: PMID 25901891

3436. Menaquinone Secretion/ Uptake (Menaquinone 10) (MAR11330)
   Menaquinone-10 [cytosol] ⇌ Menaquinone-10 [extracellular]
   Evidence: PMID 25901891

3437. Menaquinone Secretion/ Uptake (Menaquinone 11) (MAR11331)
   Menaquinone-11 [cytosol] ⇌ Menaquinone-11 [extracellular]
   Evidence: PMID 25901891

3438. Menaquinone Secretion/ Uptake (Menaquinone 7) (MAR11332)
   Menaquinone-7 [cytosol] ⇌ Menaquinone-7 [extracellular]
   Evidence: PMID 25901891

3439. Menaquinone Secretion/ Uptake (Menaquinone 9) (MAR11333)
   Menaquinone-9 [cytosol] ⇌ Menaquinone-9 [extracellular]
   Evidence: PMID 25901891

3440. De-Fuc Form of Pa6 (W/O Peptide Linkage) Transport, Lysosome to Extracellular (MAR11334)
   de-Fuc form of PA6 (wo peptide linkage) [extracellular] ⇌ de-Fuc form of PA6 (wo peptide linkage) [cytosol]
   Evidence: PMID 25901891

3441. Stn_Antigen (Mucin O-Glycan) Export (MAR11335)
   sialyl-Tn antigen [Golgi apparatus] → sialyl-Tn antigen [extracellular]
   Evidence: PMID 25901891

3442. Lipoamide Transport (MAR11346), EC 3.1.1.23
   lipoamide [extracellular] ⇌ lipoamide [cytosol]
   Evidence: PMID 17536819

3443. Transport of Lipoamide, Mitochondrial (MAR11361)
   lipoamide [cytosol] ⇌ lipoamide [mitochondria]

3444. Transport of F1Alpha, Lysosomal (MAR11354), EC 6.2.1.2
   F1alpha [extracellular] ⇌ F1alpha [lysosome]

3445. MAR08259
   F1alpha [Golgi apparatus] ⇌ F1alpha [lysosome]

3446. Transport of F1Alpha, Golgi Apparatus (MAR11355)
   F1alpha [extracellular] ⇌ F1alpha [Golgi apparatus]

3447. Transport of gncore  1, Golgi Apparatus (MAR11356)
   glcnac-alpha-1,4-core 1 [Golgi apparatus] ⇌ glcnac-alpha-1,4-core 1 [cytosol]

3448. Extracellular Transport of gncore  1 (MAR11298)
   glcnac-alpha-1,4-core 1 [cytosol] ⇌ glcnac-alpha-1,4-core 1 [extracellular]

3449. Transport of 3-(4-Hydroxyphenyl)Lactate, Mitochondrial (MAR11357)
   4-hydroxyphenyllactate [cytosol] + H+ [cytosol] ⇌ H+ [mitochondria] + 4-hydroxyphenyllactate [mitochondria]

3450. Transport of 3-Hydroxy-Isobutyrate, Mitochondrial (MAR11358)
   3-hydroxyisobutyrate [mitochondria] → 3-hydroxyisobutyrate [cytosol]

3451. Transport of 3-Hydroxy-2-Methylpropanoate, Diffusion (MAR09969), EC 3.1.1.4
   3-hydroxyisobutyrate [cytosol] ⇌ 3-hydroxyisobutyrate [extracellular]

3452. Transport of 3-Hydroxypropionate, Mitochondrial (MAR11359)
   hydracrylate [cytosol] ⇌ hydracrylate [mitochondria]

3453. Transport of N-Acetyl-L-Glutamate, Mitochondrial (MAR11360), EC 6.2.1.2
   N-acetyl-L-glutamate [cytosol] ⇌ N-acetyl-L-glutamate [mitochondria]

3454. Transport of Phosphatidyl Glycerol Phosphate, Mitochondrial (MAR11363), EC 6.2.1.2
   PGP-CL pool [mitochondria] ⇌ PGP-CL pool [cytosol]

3455. Transport of O-Methylhippurate, Extracellular (MAR11364)
   O-methylhippurate [cytosol] ⇌ O-methylhippurate [extracellular]
   Evidence: PMID 4436409

3456. Transport of 5Alpha-Cholest-7-En-3Beta-Ol, Endoplasmatic Reticulum (MAR11370)
   lathosterol [cytosol] ⇌ lathosterol [endoplasmic reticulum]

3457. Transport of Phosphatidylglycerol, Endoplasmatic Reticulum (MAR11371)
   PG-CL pool [mitochondria] ⇌ PG-CL pool [cytosol]

3458. Phosphatidylglycerol Transport (MAR01607), EC 3.1.3.18
   PG-CL pool [extracellular] ⇌ PG-CL pool [cytosol]
   Evidence: PMID 2164460, 6290284

3459. Phosphatidylglycerol Transport by ABCa3 (MAR09897)
   ATP [cytosol] + H2O [cytosol] + PG-CL pool [cytosol] → ADP [cytosol] + H+ [cytosol] + Pi [cytosol] + PG-CL pool [extracellular]
   Genes: ABCA3

3460. Transport of Phosphorylase-Limit Dextrin (MAR11372)
   glycogenin G4G4 [cytosol] ⇌ glycogenin G4G4 [extracellular]

3461. Transport of 3Alpha, 7Alpha-Dihydroxy-5Beta-Cholestanate, Active Transport (MAR11374)
   3alpha,7alpha-dihydroxy-5beta-cholestanate [cytosol] + ATP [cytosol] + H2O [cytosol] → ADP [cytosol] + H+ [cytosol] + Pi [cytosol] + 3alpha,7alpha-dihydroxy-5beta-cholestanate [extracellular]
   Genes: ABCB11 or ABCC3 or ABCC11
   Evidence: PMID 19498215

3462. Transport of 3Alpha, 7Alpha-Dihydroxy-5Beta-Cholestanate, Sodium Symport (MAR11375)
   3alpha,7alpha-dihydroxy-5beta-cholestanate [cytosol] + Na+ [cytosol] ⇌ Na+ [extracellular] + 3alpha,7alpha-dihydroxy-5beta-cholestanate [extracellular]
   Genes: SLC10A1
   Evidence: PMID 19498215

3463. Transport of 3Alpha, 7Alpha, 12Alpha-Trihydroxy-5Beta-Cholestanoate, Active Transport (MAR11377)
   3alpha,7alpha,12alpha-trihydroxy-5beta-cholestanate [cytosol] + ATP [cytosol] + H2O [cytosol] → ADP [cytosol] + H+ [cytosol] + Pi [cytosol] + 3alpha,7alpha,12alpha-trihydroxy-5beta-cholestanate [extracellular]
   Genes: ABCB11 or ABCC3 or ABCC11
   Evidence: PMID 19498215

3464. Transport of 3Alpha, 7Alpha, 12Alpha-Trihydroxy-5Beta-Cholestanoate, Sodium Symport (MAR11378)
   3alpha,7alpha,12alpha-trihydroxy-5beta-cholestanate [cytosol] + Na+ [cytosol] ⇌ Na+ [extracellular] + 3alpha,7alpha,12alpha-trihydroxy-5beta-cholestanate [extracellular]
   Genes: SLC10A1
   Evidence: PMID 19498215

3465. Transport of 5Beta-Cholestane-3Alpha, 7Alpha, 26-Triol, Active Transport (MAR11380)
   5beta-cholestane-3alpha,7alpha,26-triol [cytosol] + ATP [cytosol] + H2O [cytosol] → ADP [cytosol] + H+ [cytosol] + Pi [cytosol] + 5beta-cholestane-3alpha,7alpha,26-triol [extracellular]
   Genes: ABCB11 or ABCC3 or ABCC11
   Evidence: PMID 19498215

3466. Transport of 5Beta-Cholestane-3Alpha, 7Alpha, 26-Triol, Sodium Symport (MAR11381)
   5beta-cholestane-3alpha,7alpha,26-triol [cytosol] + Na+ [cytosol] ⇌ Na+ [extracellular] + 5beta-cholestane-3alpha,7alpha,26-triol [extracellular]
   Genes: SLC10A1
   Evidence: PMID 19498215

3467. Transport of 7-Ketolithocholate, Active Transport (MAR11388)
   ATP [cytosol] + H2O [cytosol] + 7-Ketolithocholate [cytosol] → ADP [cytosol] + H+ [cytosol] + Pi [cytosol] + 7-Ketolithocholate [extracellular]
   Genes: ABCB11 or ABCC3 or ABCC11
   Evidence: PMID 19498215

3468. Transport of 7-Ketolithocholate, Sodium Symport (MAR11389)
   Na+ [cytosol] + 7-Ketolithocholate [cytosol] ⇌ Na+ [extracellular] + 7-Ketolithocholate [extracellular]
   Genes: SLC10A1
   Evidence: PMID 19498215

3469. Transport of Glycylleucine by the Apical Pept1 Amino Acid Transporters (MAR11412)
   H+ [extracellular] + Glycylleucine [extracellular] → H+ [cytosol] + Glycylleucine [cytosol]
   Genes: SLC15A1
   Evidence: PMID 7858848, 14965252, 14977407, 10330047

3470. Menaquinone Secretion/ Uptake (Menaquinone 8) (MAR11435)
   Menaquinone-8 [cytosol] ⇌ Menaquinone-8 [extracellular]
   Evidence: PMID 25901891

3471. Transport of Phenylpyruvate via Proton Symport (MAR11442)
   H+ [extracellular] + phenylpyruvate [extracellular] ⇌ H+ [cytosol] + phenylpyruvate [cytosol]
   Genes: SLC16A7 or SLC16A3 or SLC16A1
   Evidence: PMID 4418160

3472. Transport of Phenylpyruvate via Proton Symport, Mitochondrial (MAR11443)
   H+ [mitochondria] + phenylpyruvate [mitochondria] ⇌ H+ [cytosol] + phenylpyruvate [cytosol]
   Genes: MPC1 and MPC2
   Evidence: PMID 22883228, 25748677

3473. Transport of 3-Methoxy-4-Hydroxymandelate, Mitochondrial (MAR11444)
   vanillylmandelate [mitochondria] → vanillylmandelate [cytosol]
   Evidence: PMID 15317907

3474. Transport 3-Methoxy-4-Hydroxymandelate, Extracellular (MAR11445)
   vanillylmandelate [cytosol] → vanillylmandelate [extracellular]
   Evidence: PMID 15317907

3475. Transport of Glyoxylate, Extracellular (MAR11447)
   glyoxalate [cytosol] → glyoxalate [extracellular]
   Evidence: PMID 17055076, 23966945

3476. 2-Methylbutyrylglycine Transport, Mitochondrial (MAR11449)
   2-methylbutyrylglycine [mitochondria] → 2-methylbutyrylglycine [cytosol]

3477. 3-Methyl-Crotonyl-Glycine Transport, Mitochondrial (MAR11452)
   3-methylcrotonoylglycine [mitochondria] → 3-methylcrotonoylglycine [cytosol]

3478. Isovalerylglycine Transport, Mitochondrial (MAR11455)
   isovalerylglycine [mitochondria] → isovalerylglycine [cytosol]

3479. Transport of N-Acetyl-Tyrosine into Cytosol (MAR11459)
   N-Acetyl-Tyrosine [mitochondria] → N-Acetyl-Tyrosine [cytosol]
   Evidence: PMID 7705801, 2507878, 11005799

3480. Secretion of N-Acetyl-Tyrosine (MAR11460)
   N-Acetyl-Tyrosine [cytosol] → N-Acetyl-Tyrosine [extracellular]
   Evidence: PMID 7705801, 2507878, 11005799

3481. Transport of Succinylacetone (MAR11465)
   Succinylacetone [cytosol] → Succinylacetone [extracellular]
   Note: ISBN:9780781735452

3482. Transport of Acetyl-Vanilalanine (MAR11471)
   N-Acetylvanilalanine [mitochondria] → N-Acetylvanilalanine [cytosol]

3483. Secretion of Acetyl-Vanilalanine (MAR11472)
   N-Acetylvanilalanine [cytosol] → N-Acetylvanilalanine [extracellular]

3484. Secretion of Vanil-Lactate (MAR11473)
   Vanil-Lactate [cytosol] → Vanil-Lactate [extracellular]

3485. Transport of 2-Hydroxy-3-Methyl-Valerate (MAR11477)
   2-Hydroxy-3-Methyl-Valerate [cytosol] ⇌ 2-Hydroxy-3-Methyl-Valerate [extracellular]

3486. Transport of 2-Hydroxy-Isovalerate (MAR11480)
   2-Hydroxy-Isovalerate [cytosol] ⇌ 2-Hydroxy-Isovalerate [extracellular]

3487. Transport of 2-Methyl-3-Hydroxy-Butyrate, Mitochondrial (MAR11483)
   2-Methyl-3-Hydroxy-Butyrate [mitochondria] → 2-Methyl-3-Hydroxy-Butyrate [cytosol]

3488. Transport of 2-Methyl-3-Hydroxy-Butyrate, Extracellular (MAR11484)
   2-Methyl-3-Hydroxy-Butyrate [cytosol] → 2-Methyl-3-Hydroxy-Butyrate [extracellular]

3489. Transport of 2-Methyl-3-Oxo-Valerate, Mitochondrial (MAR11488)
   2-Methyl-3-Oxo-Valerate [mitochondria] → 2-Methyl-3-Oxo-Valerate [cytosol]

3490. Transport of 2-Methyl-3-Hydroxy-Valerate (MAR11490)
   2-Methyl-3-Hydroxy-Valerate [cytosol] → 2-Methyl-3-Hydroxy-Valerate [extracellular]

3491. Transport of 3-Hydroxy-3-Methyl-Glutarate (MAR11493)
   3-Hydroxy-3-Methyl-Glutarate [cytosol] → 3-Hydroxy-3-Methyl-Glutarate [extracellular]

3492. Transport of 3-Methyl-Glutaconate, Mitochondrial (MAR11496)
   3-Methyl-Glutaconate [mitochondria] → 3-Methyl-Glutaconate [cytosol]

3493. Transport of 3-Methyl-Glutaconate, Extracellular (MAR11497)
   3-Methyl-Glutaconate [cytosol] → 3-Methyl-Glutaconate [extracellular]

3494. Transport of 3-Methyl-Glutarate (MAR11500)
   3-Methyl-Glutarate [cytosol] → 3-Methyl-Glutarate [extracellular]

3495. Transport of Propionyl-Glycine, Mitochondrial (MAR11503)
   Propionyl-Glycine [mitochondria] → Propionyl-Glycine [cytosol]

3496. Transport of Propionyl-Glycine, Extracellular (MAR11504)
   Propionyl-Glycine [cytosol] → Propionyl-Glycine [extracellular]

3497. Transport of Mevalonate-Lactone (MAR11507)
   Mevalonate-Lactone [cytosol] → Mevalonate-Lactone [extracellular]
   Evidence: PMID 11522061

3498. Transport of Tiglylglycine, Mitochondrial (MAR11510)
   Tiglyl Glycine [mitochondria] → Tiglyl Glycine [cytosol]

3499. Transport of Tiglylglycine, Extracellular (MAR11511)
   Tiglyl Glycine [cytosol] → Tiglyl Glycine [extracellular]

3500. Transport of 3-Hydroxy-Glutarate, Mitochondrial (MAR11516)
   3-Hydroxy-Glutarate [mitochondria] → 3-Hydroxy-Glutarate [cytosol]
   Evidence: PMID 16573641, 18348873, 16111821
   Note: https://www.springer.com/gp/book/9789400957800

3501. Transport of 3-Hydroxy-Glutarate, Extracellular (MAR11517)
   3-Hydroxy-Glutarate [cytosol] → 3-Hydroxy-Glutarate [extracellular]
   Evidence: PMID 16573641, 18348873, 16111821
   Note: https://www.springer.com/gp/book/9789400957800

3502. Transport of Glutaconate, Mitochondrial (MAR11522)
   Glutaconate [mitochondria] → Glutaconate [cytosol]
   Evidence: PMID 15922108
   Note: https://www.springer.com/gp/book/9789400957800

3503. Transport of Glutaconate, Extracellular (MAR11523)
   Glutaconate [cytosol] → Glutaconate [extracellular]
   Evidence: PMID 15922108
   Note: https://www.springer.com/gp/book/9789400957800

3504. Transport of 3-Hydroxy-Isovalerate, Mitochondrial (MAR11526)
   3-Hydroxyisovaleric Acid [mitochondria] → 3-Hydroxyisovaleric Acid [cytosol]
   Evidence: PMID 4684367, 7116632
   Note: ISBN:9783642157196;https://www.springer.com/gp/book/9789400957800

3505. Transport of 3-Hydroxy-Isovalerate, Extracellular (MAR11527)
   3-Hydroxyisovaleric Acid [cytosol] → 3-Hydroxyisovaleric Acid [extracellular]
   Evidence: PMID 4684367, 7116632
   Note: ISBN:9783642157196;https://www.springer.com/gp/book/9789400957800

3506. Transport of 3-Hydroxy-Adipate, Peroxisomal (MAR11531)
   3-Hydroxy-Adipate [peroxisome] → 3-Hydroxy-Adipate [cytosol]
   Evidence: PMID 2739576
   Note: https://www.springer.com/gp/book/9789400957800

3507. Transport of 3-Hydroxy-Adipate, Extracellular (MAR11532)
   3-Hydroxy-Adipate [cytosol] → 3-Hydroxy-Adipate [extracellular]
   Evidence: PMID 2739576
   Note: https://www.springer.com/gp/book/9789400957800

3508. Transportof 3-Hydroxy-Sebacic Acid, Peroxisomal (MAR11536)
   3-Hydroxy-Sebacic Acid [peroxisome] → 3-Hydroxy-Sebacic Acid [cytosol]
   Evidence: PMID 8295400, 14708889, 1444166

3509. Transport of 3-Hydroxy-Sebacic Acid, Extracellular (MAR11537), EC 2.3.1.1
   3-Hydroxy-Sebacic Acid [cytosol] → 3-Hydroxy-Sebacic Acid [extracellular]
   Evidence: PMID 8295400, 14708889, 1444166

3510. Transport of 3-Hydoxy-Suberic Acid, Peroxisomal (MAR11541)
   3-Hydoxy-Suberic Acid [peroxisome] → 3-Hydoxy-Suberic Acid [cytosol]
   Evidence: PMID 2001377
   Note: https://www.springer.com/gp/book/9789400957800

3511. Transport of 3-Hydoxy-Suberic Acid, Extracellular (MAR11542)
   3-Hydoxy-Suberic Acid [cytosol] → 3-Hydoxy-Suberic Acid [extracellular]
   Evidence: PMID 2001377
   Note: https://www.springer.com/gp/book/9789400957800

3512. Transport of 5-Hydroxy-Hexanoate, Extracellular (MAR11546), EC 2.6.1.2
   5-Hydroxyhexanoic Acid [cytosol] → 5-Hydroxyhexanoic Acid [extracellular]
   Evidence: PMID 8371066
   Note: https://www.springer.com/gp/book/9789400957800

3513. Transport of 7-Hydroxy-Octanoate, Extracellular (MAR11549)
   7-Hydroxy-Octanoate [cytosol] → 7-Hydroxy-Octanoate [extracellular]
   Evidence: PMID 8799296, 2094705

3514. Transport of Ethylmalonic Acid (MAR11553)
   Ethylmalonic Acid [cytosol] → Ethylmalonic Acid [extracellular]
   Evidence: PMID 500826, 8283379, 22133302, 8725270

3515. Transport of Hexanoyl-Glycine (MAR11556)
   Hexanoyl-Glycine [cytosol] → Hexanoyl-Glycine [extracellular]
   Evidence: PMID 500826, 8283379, 22133302, 8725270

3516. Transport of Methyl-Succinate (MAR11560)
   Methyl-Succinate [cytosol] → Methyl-Succinate [extracellular]
   Evidence: PMID 8799296, 2094705

3517. Transport of Suberyl-Glycine (MAR11563)
   Suberyl-Glycine [cytosol] → Suberyl-Glycine [extracellular]
   Evidence: PMID 2775902, 947635

3518. Transport of 4-Hydroxy-Butyrate, Mitochondrial (MAR11566)
   4-Hydroxy-Butyrate [mitochondria] → 4-Hydroxy-Butyrate [cytosol]
   Evidence: PMID 9553943, 3126356

3519. Transport of 4-Hydroxy-Butyrate, Extracellular (MAR11567)
   4-Hydroxy-Butyrate [cytosol] → 4-Hydroxy-Butyrate [extracellular]
   Evidence: PMID 9553943, 3126356

3520. 1-Alkyl 2-Acylglycerol 3-Phosphocholine Transport (MAR11572), EC 3.6.3.44, 3.6.3.1
   1-alkyl-2-lysoglycerol-3-phosphocholine [cytosol] + ATP [cytosol] + H2O [cytosol] → 1-alkyl-2-lysoglycerol-3-phosphocholine [extracellular] + ADP [cytosol] + H+ [cytosol] + Pi [cytosol]
   Genes: ABCB4 or ATP8B1 or ATP8B2 or ABCA1 or ATP10A
   Evidence: PMID 9070263, 11355874, 25947375

3521. Transport of 1-Alkyl 2-Acteylglycerol 3-Phosphocholine (MAR11582), EC 3.6.3.44, 3.6.3.1
   2-acetyl-1-alkyl-sn-glycero-3-phosphocholine [cytosol] + ATP [cytosol] + H2O [cytosol] → 2-acetyl-1-alkyl-sn-glycero-3-phosphocholine [extracellular] + ADP [cytosol] + H+ [cytosol] + Pi [cytosol]
   Genes: ABCB4 or ATP8B1 or ATP8B2 or ABCA1 or ATP10A
   Evidence: PMID 9070263, 11355874, 25947375

3522. Transport of 1-Phosphatidyl-1D-Myo-Inositol (MAR11583), EC 3.6.3.44, 3.6.3.1
   PI pool [cytosol] ⇌ PI pool [extracellular]
   Evidence: PMID 8145081, 10856719

3523. Transport of 1-Palmitoylglycerophosphoinositol (MAR11584)
   1-Palmitoylglycerophosphoinositol [cytosol] ⇌ 1-Palmitoylglycerophosphoinositol [extracellular]
   Evidence: PMID 8145081, 10856719

3524. Transport of 1-Arachidonoylglycerophosphoinositol (MAR11585)
   1-Arachidonoylglycerophosphoinositol [cytosol] ⇌ 1-Arachidonoylglycerophosphoinositol [extracellular]
   Evidence: PMID 8145081, 10856719

3525. Transport of 1-Stearoylglycerophosphoinositol (MAR11586)
   1-Stearoylglycerophosphoinositol [cytosol] ⇌ 1-Stearoylglycerophosphoinositol [extracellular]
   Evidence: PMID 8145081, 10856719

3526. Transport of Sphingomyeline (MAR11629)
   SM pool [cytosol] → SM pool [extracellular]

3527. Transport of Sphingomyelin (D18:0/24:1) (MAR11630), EC 3.6.3.1
   Sm (D18:0/24:1), Sphingomyelin [cytosol] ⇌ Sm (D18:0/24:1), Sphingomyelin [extracellular]
   Evidence: PMID 11581500, 10856719

3528. Transport of Sphingomyelin (D18:1/14:0) (MAR11631), EC 3.6.3.1
   Sm (D18:1/14:0), Sphingomyelin [cytosol] ⇌ Sm (D18:1/14:0), Sphingomyelin [extracellular]
   Evidence: PMID 11581500, 10856719

3529. Transport of Sphingomyelin (D18:1/15:0) (MAR11632), EC 3.6.3.1
   Sm (D18:1/15:0), Sphingomyelin [cytosol] ⇌ Sm (D18:1/15:0), Sphingomyelin [extracellular]
   Evidence: PMID 11581500, 10856719

3530. Transport of Sphingomyelin (D18:1/16:0) (MAR11633), EC 3.6.3.1
   Sm (D18:1/16:0), Sphingomyelin [cytosol] ⇌ Sm (D18:1/16:0), Sphingomyelin [extracellular]
   Evidence: PMID 11581500, 10856719

3531. Transport of Sphingomyelin (D18:1/16:1) (MAR11634), EC 3.6.3.1
   Sm (D18:1/16:1), Sphingomyelin [cytosol] ⇌ Sm (D18:1/16:1), Sphingomyelin [extracellular]
   Evidence: PMID 11581500, 10856719

3532. Transport of Sphingomyelin (D18:1/17:0) (MAR11635), EC 2.3.1.13, 3.6.3.1
   Sm (D18:1/17:0), Sphingomyelin [cytosol] ⇌ Sm (D18:1/17:0), Sphingomyelin [extracellular]
   Evidence: PMID 11581500, 10856719

3533. Transport of Sphingomyelin (D18:1/18:0) (MAR11636)
   Sm (D18:1/18:0), Sphingomyelin [cytosol] ⇌ Sm (D18:1/18:0), Sphingomyelin [extracellular]
   Evidence: PMID 11581500, 10856719

3534. Transport of Sphingomyelin (D18:1/18:1) (MAR11637)
   Sm (D18:1/18:1), Sphingomyelin [cytosol] ⇌ Sm (D18:1/18:1), Sphingomyelin [extracellular]
   Evidence: PMID 11581500, 10856719

3535. Transport of Sphingomyelin (D18:1/20:0) (MAR11638)
   Sm (D18:1/20:0), Sphingomyelin [cytosol] ⇌ Sm (D18:1/20:0), Sphingomyelin [extracellular]
   Evidence: PMID 11581500, 10856719

3536. Transport of Sphingomyelin (D18:1/20:1) (MAR11639)
   Sm (D18:1/20:1), Sphingomyelin [cytosol] ⇌ Sm (D18:1/20:1), Sphingomyelin [extracellular]
   Evidence: PMID 11581500, 10856719

3537. Transport of Sphingomyelin (D18:1/21:0) (MAR11640)
   Sm (D18:1/21:0), Sphingomyelin [cytosol] ⇌ Sm (D18:1/21:0), Sphingomyelin [extracellular]
   Evidence: PMID 11581500, 10856719

3538. Transport of Sphingomyelin (D18:1/22:0) (MAR11641)
   Sm (D18:1/22:0), Sphingomyelin [cytosol] ⇌ Sm (D18:1/22:0), Sphingomyelin [extracellular]
   Evidence: PMID 11581500, 10856719

3539. Transport of Sphingomyelin (D18:1/22:1) (MAR11642), EC 2.3.1.13
   Sm (D18:1/22:1), Sphingomyelin [cytosol] ⇌ Sm (D18:1/22:1), Sphingomyelin [extracellular]
   Evidence: PMID 11581500, 10856719

3540. Transport of Sphingomyelin (D18:1/23:0) (MAR11643)
   Sm (D18:1/23:0), Sphingomyelin [cytosol] ⇌ Sm (D18:1/23:0), Sphingomyelin [extracellular]
   Evidence: PMID 11581500, 10856719

3541. Transport of Sphingomyelin (D18:0/24:0) (MAR11644)
   Sm (D18:0/24:0), Sphingomyelin [cytosol] ⇌ Sm (D18:0/24:0), Sphingomyelin [extracellular]
   Evidence: PMID 11581500, 10856719

3542. Transport of Sphingomyelin (D18:0/25:0) (MAR11645)
   Sm (D18:0/25:0), Sphingomyelin [cytosol] ⇌ Sm (D18:0/25:0), Sphingomyelin [extracellular]
   Evidence: PMID 11581500, 10856719

3543. Extracellular Transport of Digalactosylceramidesulfate, Active Transport (MAR11648), EC 3.6.3.44
   ATP [cytosol] + digalactosylceramidesulfate [cytosol] + H2O [cytosol] → ADP [cytosol] + digalactosylceramidesulfate [extracellular] + H+ [cytosol] + Pi [cytosol]
   Genes: ABCB1 or ABCC1

3544. Extracellular Transport of Sphingomyeline, Active Transport (MAR11695), EC 3.6.3.44
   ATP [cytosol] + H2O [cytosol] + SM pool [cytosol] → ADP [cytosol] + H+ [cytosol] + Pi [cytosol] + SM pool [extracellular]
   Genes: ABCB1 or ABCC1

3545. Transport of Sphingomyelin (D18:0/24:1), Active Transport (MAR11696), EC 3.6.3.44
   ATP [cytosol] + H2O [cytosol] + Sm (D18:0/24:1), Sphingomyelin [cytosol] → ADP [cytosol] + H+ [cytosol] + Pi [cytosol] + Sm (D18:0/24:1), Sphingomyelin [extracellular]
   Genes: ABCB1 or ABCC1

3546. Transport of Sphingomyelin (D18:1/14:0), Active Transport (MAR11698), EC 3.6.3.44
   ATP [cytosol] + H2O [cytosol] + Sm (D18:1/14:0), Sphingomyelin [cytosol] → ADP [cytosol] + H+ [cytosol] + Pi [cytosol] + Sm (D18:1/14:0), Sphingomyelin [extracellular]
   Genes: ABCB1 or ABCC1

3547. Transport of Sphingomyelin (D18:1/15:0), Active Transport (MAR11700), EC 3.6.3.44
   ATP [cytosol] + H2O [cytosol] + Sm (D18:1/15:0), Sphingomyelin [cytosol] → ADP [cytosol] + H+ [cytosol] + Pi [cytosol] + Sm (D18:1/15:0), Sphingomyelin [extracellular]
   Genes: ABCB1 or ABCC1

3548. Transport of Sphingomyelin (D18:1/16:0), Active Transport (MAR11702), EC 3.6.3.44
   ATP [cytosol] + H2O [cytosol] + Sm (D18:1/16:0), Sphingomyelin [cytosol] → ADP [cytosol] + H+ [cytosol] + Pi [cytosol] + Sm (D18:1/16:0), Sphingomyelin [extracellular]
   Genes: ABCB1 or ABCC1

3549. Transport of Sphingomyelin (D18:1/16:1), Active Transport (MAR11704), EC 3.6.3.44
   ATP [cytosol] + H2O [cytosol] + Sm (D18:1/16:1), Sphingomyelin [cytosol] → ADP [cytosol] + H+ [cytosol] + Pi [cytosol] + Sm (D18:1/16:1), Sphingomyelin [extracellular]
   Genes: ABCB1 or ABCC1

3550. Transport of Sphingomyelin (D18:1/17:0), Active (MAR11706), EC 3.6.3.44
   ATP [cytosol] + H2O [cytosol] + Sm (D18:1/17:0), Sphingomyelin [cytosol] → ADP [cytosol] + H+ [cytosol] + Pi [cytosol] + Sm (D18:1/17:0), Sphingomyelin [extracellular]
   Genes: ABCB1 or ABCC1

3551. Transport of Sphingomyelin (D18:1/18:0), Active (MAR11708), EC 3.6.3.44
   ATP [cytosol] + H2O [cytosol] + Sm (D18:1/18:0), Sphingomyelin [cytosol] → ADP [cytosol] + H+ [cytosol] + Pi [cytosol] + Sm (D18:1/18:0), Sphingomyelin [extracellular]
   Genes: ABCB1 or ABCC1

3552. Transport of Sphingomyelin (D18:1/18:1), Active (MAR11710), EC 3.6.3.44
   ATP [cytosol] + H2O [cytosol] + Sm (D18:1/18:1), Sphingomyelin [cytosol] → ADP [cytosol] + H+ [cytosol] + Pi [cytosol] + Sm (D18:1/18:1), Sphingomyelin [extracellular]
   Genes: ABCB1 or ABCC1

3553. Transport of Sphingomyelin (D18:1/20:0), Active (MAR11712), EC 3.6.3.44
   ATP [cytosol] + H2O [cytosol] + Sm (D18:1/20:0), Sphingomyelin [cytosol] → ADP [cytosol] + H+ [cytosol] + Pi [cytosol] + Sm (D18:1/20:0), Sphingomyelin [extracellular]
   Genes: ABCB1 or ABCC1

3554. Transport of Sphingomyelin (D18:1/20:1), Active (MAR11714), EC 3.6.3.44
   ATP [cytosol] + H2O [cytosol] + Sm (D18:1/20:1), Sphingomyelin [cytosol] → ADP [cytosol] + H+ [cytosol] + Pi [cytosol] + Sm (D18:1/20:1), Sphingomyelin [extracellular]
   Genes: ABCB1 or ABCC1

3555. Transport of Sphingomyelin (D18:1/21:0), Active (MAR11716), EC 3.6.3.44
   ATP [cytosol] + H2O [cytosol] + Sm (D18:1/21:0), Sphingomyelin [cytosol] → ADP [cytosol] + H+ [cytosol] + Pi [cytosol] + Sm (D18:1/21:0), Sphingomyelin [extracellular]
   Genes: ABCB1 or ABCC1

3556. Transport of Sphingomyelin (D18:1/22:0), Active Transport (MAR11718), EC 3.6.3.44
   ATP [cytosol] + H2O [cytosol] + Sm (D18:1/22:0), Sphingomyelin [cytosol] → ADP [cytosol] + H+ [cytosol] + Pi [cytosol] + Sm (D18:1/22:0), Sphingomyelin [extracellular]
   Genes: ABCB1 or ABCC1

3557. Transport of Sphingomyelin (D18:1/22:1), Active (MAR11720), EC 3.6.3.44
   ATP [cytosol] + H2O [cytosol] + Sm (D18:1/22:1), Sphingomyelin [cytosol] → ADP [cytosol] + H+ [cytosol] + Pi [cytosol] + Sm (D18:1/22:1), Sphingomyelin [extracellular]
   Genes: ABCB1 or ABCC1

3558. Transport of Sphingomyelin (D18:1/23:0), Active (MAR11722), EC 3.6.3.44
   ATP [cytosol] + H2O [cytosol] + Sm (D18:1/23:0), Sphingomyelin [cytosol] → ADP [cytosol] + H+ [cytosol] + Pi [cytosol] + Sm (D18:1/23:0), Sphingomyelin [extracellular]
   Genes: ABCB1 or ABCC1

3559. Transport of Sphingomyelin (D18:0/24:0), Active Transport (MAR11724), EC 3.6.3.44
   ATP [cytosol] + H2O [cytosol] + Sm (D18:0/24:0), Sphingomyelin [cytosol] → ADP [cytosol] + H+ [cytosol] + Pi [cytosol] + Sm (D18:0/24:0), Sphingomyelin [extracellular]
   Genes: ABCB1 or ABCC1

3560. Transport of Sphingomyelin (D18:0/25:0), Active Transport (MAR11726), EC 3.6.3.44
   ATP [cytosol] + H2O [cytosol] + Sm (D18:0/25:0), Sphingomyelin [cytosol] → ADP [cytosol] + H+ [cytosol] + Pi [cytosol] + Sm (D18:0/25:0), Sphingomyelin [extracellular]
   Genes: ABCB1 or ABCC1

3561. Transport of 2-Hydroxy-Isocaproate, Extracellular, Uptake (MAR11728), EC 3.6.3.44
   2-Hydroxy-Isocaproate [extracellular] ⇌ 2-Hydroxy-Isocaproate [cytosol]

3562. Transport of 2-Hydroxy-Glutarate, Extracellular (MAR11733)
   2-Hydroxy-Glutarate [cytosol] → 2-Hydroxy-Glutarate [extracellular]
   Evidence: PMID 16573641

3563. Transport of Glutarate, Extracellular (MAR11735)
   Glutarate [cytosol] → Glutarate [extracellular]

3564. Transport of 7Z, 10Z-Hexadecadienoic Acid into Cytosol (MAR11737)
   7Z,10Z-Hexadecadienoic Acid [mitochondria] + H+ [inner mitochondria] → H+ [mitochondria] + 7Z,10Z-Hexadecadienoic Acid [cytosol]
   Genes: UCP1
   Evidence: PMID 20388489, 18628202, 11446442, 10428973

3565. Transport of 7Z, 10Z-Hexadecadienoic Acid into Extracellular Space (MAR11738)
   ATP [cytosol] + H2O [cytosol] + 7Z,10Z-Hexadecadienoic Acid [cytosol] → ADP [cytosol] + H+ [cytosol] + Pi [cytosol] + 7Z,10Z-Hexadecadienoic Acid [extracellular]
   Evidence: PMID 24653705, 9831619, 5555776, 23104810

3566. Transport of 7, 10, 13-Hexadecatrienoic Acid into Cytosol (MAR11741)
   (Z,Z,Z)-7,10,13-Hexadecatrienoic Acid [mitochondria] + H+ [inner mitochondria] → H+ [mitochondria] + (Z,Z,Z)-7,10,13-Hexadecatrienoic Acid [cytosol]
   Genes: UCP1
   Evidence: PMID 20388489, 18628202, 11446442, 10428973

3567. Transport of 7, 10, 13-Hexadecatrienoic Acid into Extracellular Space (MAR11742)
   ATP [cytosol] + H2O [cytosol] + (Z,Z,Z)-7,10,13-Hexadecatrienoic Acid [cytosol] → ADP [cytosol] + H+ [cytosol] + Pi [cytosol] + (Z,Z,Z)-7,10,13-Hexadecatrienoic Acid [extracellular]
   Evidence: PMID 24653705, 9831619, 5555776, 23104810

3568. Transport of Trans-Delta-2-Heptadecanoic Acid, Mitochondrial (MAR11746)
   Trans-Delta-2-Heptadecanoic Acid [mitochondria] + H+ [inner mitochondria] → H+ [mitochondria] + Trans-Delta-2-Heptadecanoic Acid [cytosol]
   Genes: UCP1
   Evidence: PMID 20388489, 18628202, 11446442, 10428973

3569. Transport of Trans-Delta-2-Heptadecanoic Acid, Extracellular (MAR11747)
   ATP [cytosol] + H2O [cytosol] + Trans-Delta-2-Heptadecanoic Acid [cytosol] → ADP [cytosol] + H+ [cytosol] + Pi [cytosol] + Trans-Delta-2-Heptadecanoic Acid [extracellular]
   Evidence: PMID 24653705, 9831619, 5555776, 23104810

3570. Transport of Trans, Cis, Cis-2, 11, 14-Eicosatrienoic Acid (MAR11750)
   ATP [cytosol] + H2O [cytosol] + Trans,Cis,Cis-2,11,14-Eicosatrienoic Acid [cytosol] → ADP [cytosol] + H+ [cytosol] + Pi [cytosol] + Trans,Cis,Cis-2,11,14-Eicosatrienoic Acid [extracellular]

3571. Transport of 5, 8, 11, 14, 17-Eicosapentenoic Acid, Mitochondrial (MAR11753)
   5,8,11,14,17-Eicosapentenoic Acid [mitochondria] + H+ [inner mitochondria] → H+ [mitochondria] + 5,8,11,14,17-Eicosapentenoic Acid [cytosol]
   Genes: UCP1
   Evidence: PMID 20388489, 18628202, 11446442, 10428973

3572. Transport of 5, 8, 11, 14, 17-Eicosapentenoic Acid, Extracellular Space (MAR11754)
   ATP [cytosol] + H2O [cytosol] + 5,8,11,14,17-Eicosapentenoic Acid [cytosol] → ADP [cytosol] + H+ [cytosol] + Pi [cytosol] + 5,8,11,14,17-Eicosapentenoic Acid [extracellular]
   Evidence: PMID 24653705, 9831619, 5555776, 23104810

3573. Transport of Androst-4-Ene-3, 17-Dione, Extracellular (MAR11757)
   4-androstene-3,17-dione [cytosol] + ATP [cytosol] + H2O [cytosol] → ADP [cytosol] + H+ [cytosol] + Pi [cytosol] + 4-androstene-3,17-dione [extracellular]
   Genes: ABCB1
   Evidence: PMID 15290871

3574. Transport of 5Alpha-Androstane-3Alpha, 17Beta-Diol, Extracellular (MAR11761)
   5alpha-androstane-3alpha,17beta-diol [cytosol] + ATP [cytosol] + H2O [cytosol] → ADP [cytosol] + H+ [cytosol] + Pi [cytosol] + 5alpha-androstane-3alpha,17beta-diol [extracellular]
   Genes: ABCB1
   Evidence: PMID 15290871

3575. Transport of 2-Hydroxyestradiol-17Beta, Extracellular (MAR11762)
   2-hydroxyestradiol-17beta [cytosol] + ATP [cytosol] + H2O [cytosol] → ADP [cytosol] + H+ [cytosol] + Pi [cytosol] + 2-hydroxyestradiol-17beta [extracellular]
   Genes: ABCB1
   Evidence: PMID 15290871

3576. Transport of 2-Methoxyestrone, Extracellular (MAR11763)
   2-methoxyestrone [cytosol] + ATP [cytosol] + H2O [cytosol] → ADP [cytosol] + H+ [cytosol] + Pi [cytosol] + 2-methoxyestrone [extracellular]
   Genes: ABCB1
   Evidence: PMID 15290871

3577. Transport of 2-Methoxyestradiol-17Beta, Extracellular (MAR11764)
   2-methoxyestradiol-17beta [cytosol] + ATP [cytosol] + H2O [cytosol] → ADP [cytosol] + H+ [cytosol] + Pi [cytosol] + 2-methoxyestradiol-17beta [extracellular]
   Genes: ABCB1
   Evidence: PMID 15290871

3578. Transport of 21-Hydroxyallopregnanolone, Extracellular (MAR11765)
   21-hydroxyallopregnanolone [cytosol] + ATP [cytosol] + H2O [cytosol] → ADP [cytosol] + H+ [cytosol] + Pi [cytosol] + 21-hydroxyallopregnanolone [extracellular]
   Genes: ABCB1
   Evidence: PMID 15290871

3579. Transport of 11-Deoxycortisol, Extracellular (MAR11766)
   11-deoxycortisol [cytosol] + ATP [cytosol] + H2O [cytosol] → ADP [cytosol] + H+ [cytosol] + Pi [cytosol] + 11-deoxycortisol [extracellular]
   Genes: ABCB1
   Evidence: PMID 15290871

3580. Transport of 11-Deoxycorticosterone, Extracellular (MAR11767)
   11-deoxycorticosterone [cytosol] + ATP [cytosol] + H2O [cytosol] → ADP [cytosol] + H+ [cytosol] + Pi [cytosol] + 11-deoxycorticosterone [extracellular]
   Genes: ABCB1
   Evidence: PMID 15290871

3581. Transport of Pregnenolone, Extracellular (MAR11768)
   ATP [cytosol] + H2O [cytosol] + pregnenolone [cytosol] → ADP [cytosol] + H+ [cytosol] + Pi [cytosol] + pregnenolone [extracellular]
   Genes: ABCB1
   Evidence: PMID 15290871

3582. Transport of Allopregnanolone, Extracellular (MAR11769)
   allopregnanolone [cytosol] + ATP [cytosol] + H2O [cytosol] → ADP [cytosol] + H+ [cytosol] + Pi [cytosol] + allopregnanolone [extracellular]
   Genes: ABCB1
   Evidence: PMID 15290871

3583. Transport of 17Alpha-Hydroxyprogesterone, Extracellular (MAR11770)
   17alpha-hydroxyprogesterone [cytosol] + ATP [cytosol] + H2O [cytosol] → ADP [cytosol] + H+ [cytosol] + Pi [cytosol] + 17alpha-hydroxyprogesterone [extracellular]
   Genes: ABCB1
   Evidence: PMID 15290871

3584. Transport of 17Alpha-Hydroxypregnenolone, Extracellular (MAR11771)
   17alpha-hydroxypregnenolone [cytosol] + ATP [cytosol] + H2O [cytosol] → ADP [cytosol] + H+ [cytosol] + Pi [cytosol] + 17alpha-hydroxypregnenolone [extracellular]
   Genes: ABCB1
   Evidence: PMID 15290871

3585. Transport of 5Alpha-Pregnane-3, 20-Dione, Extracellular (MAR11772)
   5alpha-pregnane-3,20-dione [cytosol] + ATP [cytosol] + H2O [cytosol] → ADP [cytosol] + H+ [cytosol] + Pi [cytosol] + 5alpha-pregnane-3,20-dione [extracellular]
   Genes: ABCB1
   Evidence: PMID 15290871

3586. Transport of Pregnenolone Sulfate, Extracellular (MAR11773)
   ATP [cytosol] + H2O [cytosol] + pregnenolone sulfate [cytosol] → ADP [cytosol] + H+ [cytosol] + Pi [cytosol] + pregnenolone sulfate [extracellular]
   Genes: ABCB1
   Evidence: PMID 15290871

3587. Transport of 17Alpha-Hydroxypregnenolone Sulfate, Extracellular (MAR11774)
   17alpha-hydroxypregnenolone sulfate [cytosol] + ATP [cytosol] + H2O [cytosol] → ADP [cytosol] + H+ [cytosol] + Pi [cytosol] + 17alpha-hydroxypregnenolone sulfate [extracellular]
   Genes: ABCB1
   Evidence: PMID 15290871

3588. Transport (ATP-Dependent) into Extracellular Space (MAR11778), EC 3.6.3.44
   4-hydroxy-2-nonenal [cytosol] + ATP [cytosol] + H2O [cytosol] → ADP [cytosol] + H+ [cytosol] + Pi [cytosol] + 4-hydroxy-2-nonenal [extracellular]
   Genes: ABCC1
   Evidence: PMID 17121932

3589. Transport by Glut-5 Transporter into Extracellular Space (MAR11779)
   D-glucarate [extracellular] ⇌ D-glucarate [cytosol]
   Genes: SLC2A5
   Evidence: PMID 23084044

3590. 2-Hydroxyphenylacetate Proton Symport, Cytosol (MAR11780), EC 3.6.3.44
   2-hydroxyphenylacetate [cytosol] + H+ [cytosol] ⇌ H+ [extracellular] + 2-hydroxyphenylacetate [extracellular]
   Genes: SLC16A1
   Evidence: PMID 15686408

3591. N (8)-Acetylspermidinium Transport, Cytosol (MAR11781)
   N8-acetylspermidine [cytosol] ⇌ N8-acetylspermidine [extracellular]
   Genes: SLC22A1
   Evidence: PMID 23851697

3592. Facilitated Diffusion Through Uniport Oct1 into Extracellular Space (MAR11782), EC 3.6.3.44
   N-methylhistamine [cytosol] ⇌ N-methylhistamine [extracellular]
   Genes: SLC22A3
   Evidence: PMID 12883891, 16648665

3593. Facilitated Diffusion Through Uniport Oct2 into Extracellular Space (MAR11783)
   N-methylsalsolinol [cytosol] ⇌ N-methylsalsolinol [extracellular]
   Genes: SLC22A2
   Evidence: PMID 17460754

3594. Transport by Pmat Transporter into Extracellular Space (MAR11790), EC 3.6.3.44
   H+ [cytosol] + N-methylsalsolinol [cytosol] ⇌ H+ [extracellular] + N-methylsalsolinol [extracellular]
   Genes: SLC29A4
   Evidence: PMID 26376205

3595. Facilitated Diffusion Through Uniport Oct2 into Extracellular Space (MAR11784), EC 3.6.3.44
   salsolinol [cytosol] ⇌ salsolinol [extracellular]
   Genes: SLC22A2
   Evidence: PMID 17460754

3596. Transport by Monocarboxylate Transporter-2 into Extracellular Space (MAR11785)
   H+ [extracellular] + 2-oxobutyrate [extracellular] ⇌ 2-oxobutyrate [cytosol] + H+ [cytosol]
   Genes: SLC16A7
   Evidence: PMID 9786900, 17502341

3597. MAR05348
   2-oxobutyrate [cytosol] + H+ [cytosol] → 2-oxobutyrate [mitochondria] + H+ [mitochondria]
   Genes: SLC16A8 or SLC16A6 or SLC16A7 or SLC16A3 or SLC16A1 or SLC16A4 or SLC16A5
   Evidence: PMID 12107270, 12739169, 12829793, 17245649, 18375207, 8476015, 8557697, 9786900

3598. MAR05349
   2-oxobutyrate [mitochondria] + H+ [inner mitochondria] → 2-oxobutyrate [cytosol] + H+ [mitochondria]
   Genes: SLC16A8 or SLC16A6 or SLC16A7 or SLC16A3 or SLC16A1 or SLC16A4 or SLC16A5
   Evidence: PMID 17603022, 6240978, 7876265

3599. Transport by ABCg2 into Extracellular Space (MAR11786), EC 3.6.3.44
   ATP [cytosol] + H2O [cytosol] + protoporphyrin [cytosol] → ADP [cytosol] + H+ [cytosol] + Pi [cytosol] + protoporphyrin [extracellular]
   Genes: ABCG2
   Evidence: PMID 20705604

3600. Tyraminium Proton Symport, Cytosol (MAR11788), EC 3.6.3.44
   H+ [cytosol] + tyramine [cytosol] ⇌ H+ [extracellular] + tyramine [extracellular]
   Genes: SLC29A4
   Evidence: PMID 16099839

3601. Tyraminium Transport, Cytosol (MAR11806), EC 3.6.3.44
   tyramine [cytosol] ⇌ tyramine [extracellular]
   Genes: SLC22A2 or SLC22A3 or SLC22A1
   Evidence: PMID 16722235

3602. Tryptaminium Transport, Cytosol (MAR11789)
   H+ [cytosol] + tryptamine [cytosol] ⇌ H+ [extracellular] + tryptamine [extracellular]
   Genes: SLC29A4
   Evidence: PMID 16099839, 22396231

3603. Transport in via Sodium Symport into Extracellular Space (MAR11791)
   Na+ [extracellular] + selenomethionine [extracellular] → Na+ [cytosol] + selenomethionine [cytosol]
   Genes: (CLTRN and SLC6A19) or (ACE2 and SLC6A19) or SLC38A1 or SLC38A2 or SLC22A5
   Evidence: PMID 2723818

3604. Assumed Passive Diffusion into Extracellular Space (MAR11960)
   selenomethionine [extracellular] ⇌ selenomethionine [cytosol]

3605. Transport (ATP-Dependent) into Extracellular Space (MAR11793)
   5(S)-HEPE [cytosol] + ATP [cytosol] + H2O [cytosol] → ADP [cytosol] + H+ [cytosol] + Pi [cytosol] + 5(S)-HEPE [extracellular]
   Genes: ABCC1 or ABCC4
   Evidence: PMID 18353444, 23945567